One subsystem of Model Exported from COBRA Toolbox (emilpaulitz/PCM), a genome-scale metabolic model of an organism or community that the file does not name: 8 reactions and 5 genes.

reaction | equation | compartment | EC | gene rule | PMID
4-hydroxyphenylpyruvate:oxygen oxidoreductase (hydroxylating,decarboxylating); 1.13.11.27 | O2, oxygen + 3-(4-Hydroxyphenyl)pyruvate → CO2, carbon dioxide + Homogentisate | chloroplast | 1.13.11.27 | At1g06570 | -
phytyl-diphosphate:homogentisate phytyltransferase (decarboxylating) | [PR010401] Phytyl_diphosphate + Homogentisate → CO2, carbon dioxide + Diphosphate, Pyrophosphate + 2-Methyl-6-phytylquinol | chloroplast | 2.5.1.115 | At2g18950 | -
S-adenosyl-L-methionine:2-methyl-6-phytyl-1,4-benzoquinol C3-methyltransferase | S-Adenosylmethionine + 2-Methyl-6-phytylquinol ⇌ Adenosylhomocysteine + H+, proton + 2,3-Dimethyl-5-phytylquinol | chloroplast | 2.1.1.295 | At3g63410 | -
rxn07339 | S-Adenosylmethionine + beta-Tocopherol ⇌ Adenosylhomocysteine + H+, proton + alpha-Tocopherol | chloroplast | - | - | -
gamma-tocopherol lyase (decyclizing) | 2,3-Dimethyl-5-phytylquinol ⇌ gamma-Tocopherol | chloroplast | 5.5.1.24 | At4g32770 | -
S-adenosyl-L-methionine:gamma-tocopherol 5-O-methyltransferase | S-Adenosylmethionine + gamma-Tocopherol → Adenosylhomocysteine + H+, proton + alpha-Tocopherol | chloroplast | 2.1.1.95 | At1g64970 | -
delta-tocopherol lyase (decyclizing) | 2-Methyl-6-phytylquinol ⇌ delta-Tocopherol | chloroplast | 5.5.1.24 | At4g32770 | -
S-adenosyl-L-methionine:delta-tocopherol 5-O-methyltransferase | S-Adenosylmethionine + delta-Tocopherol → Adenosylhomocysteine + H+, proton + beta-Tocopherol | chloroplast | 2.1.1.95 | At1g64970 | -

Subsystem: MetaCyc:vitamin E biosynthesis (tocopherols)